Prokaryote_Universal (emmamglass/reconstructor): Methane metabolism
Organism: an organism or community that the file does not name
83 reactions.
The model file names no subsystems; reactions are grouped by the subsystem or pathway that their identifiers have in BiGG, VMH, KEGG or MetaCyc, so a group may be only a fragment of its pathway.

1. D-Arabino-Hex-3-Ulose-6-Phosphate Isomerase, EC 5.3.1.27
   D-arabino-6-Phospho-hex-3-ulose <-> D-fructose-6-phosphate  (cytosol)

2. ATP:D-fructose-6-phosphate 1-phosphotransferase, EC 2.7.1.11
   ATP + D-fructose-6-phosphate <-> ADP + H+ + D-fructose-1,6-bisphosphate  (cytosol)

3. D-Fructose-1,6-bisphosphate 1-phosphohydrolase, EC 3.1.3.11
   H2O + D-fructose-1,6-bisphosphate <-> Phosphate + D-fructose-6-phosphate  (cytosol)

4. Fructose-1,6-Bisphosphatase, Putative / D-Fructose-1,6-Bisphosphate 1-Phosphohydrolase, Putative / Fbpase, Putative, EC 3.1.3.11
   H2O + D-fructose-1,6-bisphosphate <-> Phosphate + D-fructose-6-phosphate  (cytosol)

5. Phosphofructokinase, EC 2.7.1.11
   ATP + D-fructose-6-phosphate <-> ADP + H+ + D-fructose-1,6-bisphosphate  (cytosol)

6. D-Fructose-1,6-Bisphosphate D-Glyceraldehyde-3-Phosphate-Lyase (Glycerone-Phosphate-Forming), EC 4.1.2.13
   D-fructose-1,6-bisphosphate <-> Glycerone-phosphate + Glyceraldehyde3-phosphate  (cytosol)

7. Fructose-Bisphosphate Aldolase, Putative, EC 4.1.2.13
   Glycerone-phosphate + Glyceraldehyde3-phosphate <-> D-fructose-1,6-bisphosphate  (cytosol)

8. D-Xylulose-5-phosphate:formaldehyde glycolaldehydetransferase, EC 2.2.1.3
   Formaldehyde + D-Xylulose5-phosphate <-> Glyceraldehyde3-phosphate + Glycerone  (cytosol)

9. Formaldehyde Transketolase, EC 2.2.1.3
   Formaldehyde + D-Xylulose5-phosphate <-> Glyceraldehyde3-phosphate + Glycerone  (cytosol)

10. sulfopyruvate carboxy-lyase, EC 4.1.1.79
   H+ + 3-Sulfopyruvate -> CO2 + Sulfoacetaldehyde  (cytosol)

11. (R)-2-phospho-3-sulfolactate phosphohydrolase, EC 3.1.3.71
   H2O + (2R)-Phosphosulfolactate -> Phosphate + (2R)-3-Sulfolactate  (cytosol)

12. (2R)-O-phospho-3-sulfolactate sulfo-lyase, EC 4.4.1.19
   (2R)-Phosphosulfolactate <-> Phosphoenolpyruvate + Sulfite  (cytosol)

13. 7-mercaptoheptanoylthreonine synthase
   ATP + L-Threonine + 7-mercaptoheptanoic acid -> ADP + Phosphate + H+ + 7-mercaptoheptanoylthreonine  (cytosol)

14. coenzyme b synthatse, EC 2.7.1.-
   ATP + 7-mercaptoheptanoylthreonine <-> ADP + H+ + HTP  (cytosol)

15. Coenzyme B:coenzyme M:methanophenazine oxidoreductase, EC 1.8.98.1
   CoM-S-S-CoB + Dihydromethanophenazine <-> CoM + HTP + Methanophenazine  (cytosol)

16. 5-Methyl-5,6,7,8-Tetrahydromethanopterin:2-Mercaptoethanesulfonate 2-Methyltransferas, EC 2.1.1.86
   CoM + 5-Methyl-H4MPT -> H4MPT + Methyl CoM  (cytosol)

17. rxn07847, EC 4.2.1.147, 4.3.-.-
   Formaldehyde + H4MPT <-> H2O + 5,10-Methylenetetrahydromethanopterin  (cytosol)

18. 5,10-Methylenetetrahydromethanopterin:coenzyme-F420 oxidoreductase, EC 1.12.98.2, 1.5.98.1, 1.5.99.9
   2 H+ + Coenzyme F420 + 5,10-Methylenetetrahydromethanopterin <-> Reduced coenzyme F420 + 5,10-Methenyltetrahydromethanopterin  (cytosol)

19. 5,10-Methylenetetrahydromethanopterin:coenzyme-F420 oxidoreductase, EC 1.5.98.2, 1.5.99.11
   Reduced coenzyme F420 + 5,10-Methylenetetrahydromethanopterin <-> H+ + Coenzyme F420 + 5-Methyl-H4MPT  (cytosol)

20. Hydrogen:Coenzyme F420 Oxidoreductase, EC 1.12.98.1
   H+ + Coenzyme F420 + H2 <-> Reduced coenzyme F420  (cytosol)

21. L-glutamate:coenzyme gamma-F420-2 (ADP-forming), EC 6.3.2.32
   ATP + L-Glutamate + Coenzyme F420 -> ADP + Phosphate + H+ + 5-O-({[(2S)-1-{[(1S)-1-carboxylato-4-{[(1S)-1-carboxylato-4-{[(1S)-1,3-dicarboxylatopropyl]amino}-4-oxobutyl]amino}-4-oxobutyl]amino}-1-oxopropan-2-yl]oxy}phosphinato)-1-deoxy-1-(8-hydroxy-2,4-dioxo-2H-pyrimido[4,5-b]quinolin-3-id-10(4H)-yl)-D-ribitol  (cytosol)

22. Carbon Monoxide Dehydrogenase/Acetyl-Coa Synthase (Codh/Acs), EC 1.2.7.4, 1.2.99.2, 2.1.1.-
   CoA + CO + 5-Methyl-H4MPT -> Acetyl-CoA + H+ + H4MPT  (cytosol)

23. rxn11858, EC 4.1.3.-
   H2O + Acetyl-CoA + 2-Oxoadipate -> CoA + H+ + (R)-(homo)2citrate  (cytosol)

24. (R)-(homo)2citrate dehydratase, EC 4.2.1.114
   (R)-(homo)2citrate <-> H2O + cis-(homo)2aconitate  (cytosol)

25. cis-(homo)2aconitate hydrolase, EC 4.2.1.114
   H2O + cis-(homo)2aconitate <-> (-)threo-iso(homo)2citrate  (cytosol)

26. (-)-threo-iso(homo)2-citrate:NAD+ oxidoreductase (decarboxylating)
   NAD + (-)threo-iso(homo)2citrate -> NADH + CO2 + 2-Oxopimelate  (cytosol)

27. 1-Hydroxypentane-1,2,5-Tricarboxylate:Nad+ Oxidoreductase (Decarboxylating), EC 1.1.1.-
   NAD + 1-Hydroxypentane-1,2,5-tricarboxylate <-> NADH + CO2 + 2-Oxopimelate  (cytosol)

28. rxn11859, EC 4.1.3.-
   H2O + Acetyl-CoA + 2-Oxopimelate -> CoA + H+ + (R)-(homo)3citrate  (cytosol)

29. (R)-(homo)3citrate dehydratase, EC 4.2.1.114
   (R)-(homo)3citrate <-> H2O + cis-(homo)3aconitate  (cytosol)

30. cis-(homo)3aconitate hydrolase, EC 4.2.1.114
   H2O + cis-(homo)3aconitate <-> (-)threo-iso(homo)3citrate  (cytosol)

31. (-)-threo-iso(homo)3-citrate:NAD+ oxidoreductase (decarboxylating)
   NAD + (-)threo-iso(homo)3citrate -> NADH + CO2 + 2-Oxosuberate  (cytosol)

32. 1-Hydroxyhexane-1,2,6-Tricarboxylate:Nad+ Oxidoreductase (Decarboxylating), EC 1.1.1.-
   NAD + 1-Hydroxyhexane-1,2,6-tricarboxylate <-> NADH + CO2 + 2-Oxosuberate  (cytosol)

33. rxn11855
   H+ + 2-Oxosuberate -> CO2 + 7-oxoheptanoic acid  (cytosol)

34. 5,10-methylenetetrahydromethanopterin:glycine hydroxymethyltransferase, EC 2.1.2.-, 2.1.2.1
   L-Serine + H4MPT <-> H2O + Glycine + 5,10-Methylenetetrahydromethanopterin  (cytosol)

35. hydrogen:N5,N10-methenyltetraydromethanopterin oxidoreductase, EC 1.12.98.2
   5,10-Methenyltetrahydromethanopterin + H2 <-> H+ + 5,10-Methylenetetrahydromethanopterin  (cytosol)

36. rxn07848, EC 1.5.1.-
   NADP + 5,10-Methylenetetrahydromethanopterin <-> NADPH + 5,10-Methenyltetrahydromethanopterin  (cytosol)

37. 5,10-Methenyltetrahydromethanopterin 10-hydrolase (decyclizing), EC 3.5.4.27
   H2O + 5,10-Methenyltetrahydromethanopterin <-> H+ + 5-Formyl-H4MPT  (cytosol)

38. Formylmethanofuran:5,6,7,8-Tetrahydromethanopterin 5-Formyltransferase, EC 2.3.1.101
   Methanofuran + 5-Formyl-H4MPT -> H+ + Formylmethanofuran + H4MPT  (cytosol)

39. rxn07849, EC 1.2.99.5
   H2O + Formylmethanofuran <-> Formate + Methanofuran  (cytosol)

40. Formate:NADP+ oxidoreductase, EC 1.17.1.10, 1.2.1.43
   NADP + Formate -> NADPH + CO2  (cytosol)

41. S-Formylglutathione hydrolase, EC 3.1.2.12
   H2O + S-Formylglutathione <-> GSH + Formate + H+  (cytosol)

42. S-(hydroxymethyl)glutathione synthase, EC 4.4.1.22
   GSH + Formaldehyde <-> S-(Hydroxymethyl)glutathione  (cytosol)

43. S-(hydroxymethyl)glutathione dehydrogenase, EC 1.-.-.-, 1.1.1.284
   NAD + S-(Hydroxymethyl)glutathione <-> NADH + H+ + S-Formylglutathione  (cytosol)

44. S-FORMYLGLUTATHIONE-HYDROLASE-RXN, EC 3.1.2.12
   H2O + S-Formylglutathione <-> GSH + Formate + H+  (cytosol)

45. Gfa, EC 4.4.1.22
   S-(Hydroxymethyl)glutathione <-> GSH + Formaldehyde  (cytosol)

46. S-(Hydroxymethyl)Glutathione Synthase, EC 4.4.1.22
   GSH + Formaldehyde <-> S-(Hydroxymethyl)glutathione  (cytosol)

47. S-(Hydroxymethyl)Glutathione Dehydrogenase, EC 1.-.-.-, 1.1.1.284
   NAD + S-(Hydroxymethyl)glutathione <-> NADH + H+ + S-Formylglutathione  (cytosol)

48. S-FORMYLGLUTATHIONE-HYDROLASE-RXN, EC 3.1.2.12
   H2O + S-Formylglutathione <-> GSH + Formate + H+  (cytosol)

49. Formate dehydrogenase (NADP+), EC 1.17.1.10, 1.2.1.43
   NADP + Formate -> NADPH + CO2  (cytosol)

50. RXN-2962, EC 1.-.-.-, 1.1.1.284
   NAD + S-(Hydroxymethyl)glutathione <-> NADH + H+ + S-Formylglutathione  (cytosol)

51. methanol:NAD+ oxidoreductase, EC 1.1.1.244
   NAD + Methanol <-> NADH + Formaldehyde + H+  (cytosol)

52. methanol:ferricytochrome-c oxidoreductase, EC 1.1.2.7
   2 Cytochrome c3+ + Methanol <-> Formaldehyde + 2 H+ + 2 Cytochrome c2+  (cytosol)

53. METHANOL-DEHYDROGENASE-RXN, EC 1.1.1.244
   NAD + Methanol <-> NADH + Formaldehyde + H+  (cytosol)

54. 3.5.4.27-RXN
   H2O + 5,10-Methenyltetrahydromethanopterin <-> H+ + 5-Formyl-H4MPT  (cytosol)

55. Tetrahydromethanopterin Methyltransferase, EC 2.1.1.86
   CoM + 5-Methyl-H4MPT -> H4MPT + Methyl CoM  (cytosol)

56. 2-(Methylthio)Ethanesulfonate:N-(7-Thioheptanoyl)-3-O-Phosphothreonine S-(2-Sulfoethyl)Thiotransferase, EC 2.8.4.1
   Methyl CoM + HTP <-> Methane + CoM-S-S-CoB  (cytosol)

57. Methane,NADH:oxygen oxidoreductase (hydroxylating), EC 1.14.13.25
   NADH + O2 + H+ + Methane -> H2O + NAD + Methanol  (cytosol)

58. Methanol:oxygen oxidereductase, EC 1.1.3.13
   O2 + Methanol -> H2O2 + Formaldehyde  (cytosol)

59. Methanol: coenzyme M methyltransferase, EC 2.1.1.-, 2.1.1.90
   Methanol + CoM -> H2O + Methyl CoM  (cytosol)

60. Trimethylamine methyltransferase, EC 2.1.1.-
   (CH3)3N + CoM <-> (CH3)2NH + Methyl CoM  (cytosol)

61. R09124, EC 2.1.1.-
   (CH3)3N + CoM <-> (CH3)2NH + Methyl CoM  (cytosol)

62. dimethylamine:5-hydroxybenzimidazolylcobamide Co-methyltransferase, EC 2.1.1.249
   (CH3)2NH + CoM <-> Methanamine + Methyl CoM  (cytosol)

63. Methylamine:L-glutamate N-methyltransferase, EC 2.1.1.21
   L-Glutamate + Methanamine <-> NH3 + N-Methyl-L-glutamate  (cytosol)

64. Monomethylamine:5-Hydroxybenzimidazolylcobamide Co-Methyltransferase, EC 2.1.1.248
   Methanamine + CoM -> NH3 + Methyl CoM  (cytosol)

65. Methanol:Coenzyme M Methyltransferase, EC 2.1.1.-, 2.1.1.90
   Methanol + CoM -> H2O + Methyl CoM  (cytosol)

66. Methanol oxidase, EC 1.1.3.13
   O2 + Methanol -> H2O2 + Formaldehyde  (cytosol)

67. 4-hydroxyphenylpyruvate:5-amino-6-(D-ribitylamino)uracil 4-hydroxybenzyltransferase, EC 2.5.1.77
   H2O + 2 S-Adenosyl-L-methionine + p-hydroxyphenylpyruvate + 4--1-D-Ribitylamino-5-aminouracil -> NH3 + 2 L-Methionine + 3 H+ + Oxalate + 2 5'-Deoxyadenosine + 7,8-didemethyl-8-hydroxy-5-deazariboflavin  (cytosol)

68. (2S)-Lactyl-2-Diphospho-5'-Guanosine:7,8-Didemethyl-8-Hydroxy-5-Deazariboflavin Lactylphosphotransferase, EC 2.7.8.28
   7,8-didemethyl-8-hydroxy-5-deazariboflavin + lactyl-(2)-diphospho-(5')-guanosine -> H+ + GMP + 10-[(2S,3S,4R)-5-{[(1S)-1-carboxylatoethyl phosphonato]oxy}-2,3,4-trihydroxypentyl]-8-hydroxy- 2,4-dioxo-2H,3H,4H,10H-pyrimido[4,5-b]quinolin-3-ide  (cytosol)

69. L-glutamate:coenzyme F420-0 ligase (GDP-forming), EC 6.3.2.31
   L-Glutamate + GTP + 10-[(2S,3S,4R)-5-{[(1S)-1-carboxylatoethyl phosphonato]oxy}-2,3,4-trihydroxypentyl]-8-hydroxy- 2,4-dioxo-2H,3H,4H,10H-pyrimido[4,5-b]quinolin-3-ide -> Phosphate + GDP + H+ + Coenzyme F420-1  (cytosol)

70. L-glutamate:coenzyme F420-1 ligase (GDP-forming), EC 6.3.2.34
   L-Glutamate + GTP + Coenzyme F420-1 -> Phosphate + GDP + H+ + Coenzyme F420  (cytosol)

71. GTP:2-phospho-L-lactate guanylyltransferase, EC 2.7.7.68
   GTP + (2S)-2-(phosphonatooxy)propanoate <-> PPi + lactyl-(2)-diphospho-(5')-guanosine  (cytosol)

72. Sulfopyruvate Carboxy-Lyase, EC 4.1.1.79
   H+ + 3-Sulfopyruvate -> CO2 + Sulfoacetaldehyde  (cytosol)

73. Sulfopyruvate Carboxy-Lyase, EC 4.1.1.79
   H+ + 3-Sulfopyruvate -> CO2 + Sulfoacetaldehyde  (cytosol)

74. Sulfopyruvate Carboxy-Lyase, EC 4.1.1.79
   H+ + 3-Sulfopyruvate -> CO2 + Sulfoacetaldehyde  (cytosol)

75. Trimethylamine-N-oxide formaldehyde-lyase, EC 4.1.2.32
   H+ + (CH3)3NO -> Formaldehyde + (CH3)2NH  (cytosol)

76. NADH:trimethylamine-N-oxide oxidoreductase, EC 1.6.6.9
   H+ + (CH3)3NO + FADH2 -> H2O + FAD + (CH3)3N  (cytosol)

77. N,N,N-Trimethylamine,Nadph:Oxygen Oxidoreductase (N-Oxide-Forming), EC 1.14.13.148, 1.14.13.8
   NADH + O2 + (CH3)3N -> H2O + NAD + (CH3)3NO  (cytosol)

78. N,N,N-Trimethylamine,Nadph:Oxygen Oxidoreductase (N-Oxide-Forming), EC 1.14.13.148
   NADPH + O2 + (CH3)3N -> H2O + NADP + (CH3)3NO  (cytosol)

79. carbon-monoxide,water:ferredoxin oxidoreductase, EC 1.2.7.4
   H2O + CO + Oxidizedferredoxin <-> CO2 + 3 H+ + Reducedferredoxin  (cytosol)

80. carbon-monoxide,water:ferredoxin oxidoreductase, EC 1.2.7.4
   CO2 + 3 H+ + Reducedferredoxin <-> H2O + CO + Oxidizedferredoxin  (cytosol)

81. carbon-monoxide,water:ferredoxin oxidoreductase, EC 1.2.7.4
   CO2 + 3 H+ + Reducedferredoxin <-> H2O + CO + Oxidizedferredoxin  (cytosol)

82. carbon-monoxide,water:ferredoxin oxidoreductase, EC 1.2.7.4
   CO2 + 3 H+ + Reducedferredoxin <-> H2O + CO + Oxidizedferredoxin  (cytosol)

83. Acetyl-Coa Decarbonylase / Synthase (Acds)
   CoA + CO + 1-[4-({(1R)-1-[(6S,7S)-2-amino-5,7-dimethyl-4-oxo-3,4,5,6,7,8-hexahydropteridin-6-yl]ethyl}amino)phenyl]-5-O-[5-O-({[(2S)-4-carboxylato-1-{[(1S)-1,3-dicarboxylatopropyl]amino}-1-oxobutan-2-yl]oxy}phosphinato)-alpha-DD-ribofuranosyl]-1-deoxy-D-ribitol -> Acetyl-CoA + H+ + tetrahydrosarcinapterin  (cytosol)